One subsystem of reconC (gabrielatof/MCF7-Fn-MetabolicModel), a genome-scale metabolic model of Homo sapiens: 70 reactions and 45 genes.

1. cytidine deaminase, nuclear, EC 3.5.4.5
   H2O + cytidine + H+ => ammonium + uridine  (nucleus)
   Genes: AICDA
   Evidence: PMID 15087440

2. Deoxycytidine kinase, nuclear (ATP), EC 2.7.1.74
   ATP(4-) + 2'-deoxycytidine <=> H+ + dCMP(2-) + ADP(3-)  (nucleus)
   Genes: DCK
   Evidence: PMID 10387103, 12535661, 9342341
   Note: IT (2.7.1.74)

3. nucleoside-diphosphate kinase (ATP:dIDP), nuclear, EC 2.7.4.6
   ATP(4-) + 2'-deoxyinosine-5'-diphosphate <=> ADP(3-) + dITP(4-)  (nucleus)
   Genes: NME1 and NME2
   Evidence: PMID 7050910
   Note: Many nucleoside diphosphates (eight described) can act as acceptors. While many ribo- and deoxyribonucleoside triphosphates can act as donors, only ATP is chosen as a donor to minimize the number of total reactions. . Presence in the nucleus

4. nucleoside-diphosphate kinase (ATP:dTDP), nuclear, EC 2.7.4.6
   ATP(4-) + dTDP(3-) <=> ADP(3-) + dTTP(4-)  (nucleus)
   Genes: NME1 and NME2
   Evidence: PMID 7050910
   Note: Many nucleoside diphosphates (eight described) can act as acceptors. While many ribo- and deoxyribonucleoside triphosphates can act as donors, only ATP is chosen as a donor to minimize the number of total reactions.. Presence in the nucleus

5. nucleoside-diphosphate kinase (ATP:dUDP), nuclear, EC 2.7.4.6
   ATP(4-) + dUDP(3-) <=> ADP(3-) + dUTP  (nucleus)
   Genes: NME1 and NME2
   Evidence: PMID 7050910
   Note: Many nucleoside diphosphates (eight described) can act as acceptors. While many ribo- and deoxyribonucleoside triphosphates can act as donors, only ATP is chosen as a donor to minimize the number of total reactions.. Presence in the nucleus

6. nucleoside-diphosphate kinase (ATP:IDP), nuclear, EC 2.7.4.6
   ATP(4-) + IDP(3-) <=> ADP(3-) + ITP(3-)  (nucleus)
   Genes: NME1 and NME2

7. dUTP diphosphatase, nuclear, EC 3.6.1.23
   H2O + dUTP => diphosphate(3-) + H+ + dUMP(2-)  (nucleus)
   Genes: DUT
   Evidence: PMID 12799180, 8631816, 9070952

8. Deoxycytidine kinase, nuclear (UTP), EC 2.7.1.74
   UTP(4-) + 2'-deoxycytidine <=> H+ + dCMP(2-) + UDP(3-)  (nucleus)
   Genes: DCK
   Evidence: PMID 10387103, 12535661, 9342341
   Note: IT (2.7.1.74)

9. deoxyguanosine kinase, EC 2.7.1.113
   ATP(4-) + 2'-deoxyguanosine => H+ + ADP(3-) + dGMP(2-)  (mitochondrion)
   Genes: DGUOK
   Evidence: PMID 12535661, 8692979

10. nucleoside-diphosphate kinase (ATP:dUDP), mitochondrial, EC 2.7.4.6
   ATP(4-) + dUDP(3-) <=> ADP(3-) + dUTP  (mitochondrion)
   Genes: NME6 or NME4
   Evidence: PMID 9099850
   Note: Many nucleoside diphosphates (eight described) can act as acceptors. While many ribo- and deoxyribonucleoside triphosphates can act as donors, only ATP is chosen as a donor to minimize the number of total reactions.

11. uridylate kinase (dUMP), mitochondrial, EC 2.7.4.13, 2.7.4.4, 2.7.4.9
   ATP(4-) + dUMP(2-) <=> ADP(3-) + dUDP(3-)  (mitochondrion)
   Genes: DTYMK
   Evidence: PMID 17999954

12. dUTP diphosphatase, EC 3.6.1.23
   H2O + dUTP => H+ + diphosphate(3-) + dUMP(2-)  (mitochondrion)
   Genes: DUT or ITPA
   Evidence: PMID 12799180, 8631816, 9070952

13. deoxyguanylate kinase (dGMP:dATP) (mitochondrial), EC 2.7.4.8
   dATP(4-) + dGMP(2-) <=> dADP(3-) + dGDP(2-)  (mitochondrion)
   Note: Added EC- JLR IT

14. deoxyuridine phosphorylase, EC 2.4.2.1, 2.4.2.2, 2.4.2.3
   phosphate + 2'-deoxyuridine <=> 2-deoxy-D-ribofuranose 1-phosphate(2-) + uracil  (cytoplasm)
   Genes: UPP2 or PNP
   Evidence: PMID 11278417, 12849978, 6087295, 9305963

15. IMP dehydrogenase, EC 1.1.1.205
   H2O + NAD(1-) + IMP(2-) => H+ + NADH(2-) + 5'-xanthylate(2-)  (cytoplasm)
   Genes: IMPDH1 or IMPDH2
   Evidence: PMID 16464785

16. GMP synthase, EC 6.3.5.2
   H2O + ATP(4-) + L-glutamine + 5'-xanthylate(2-) => 2 H+ + L-glutamate(1-) + AMP(2-) + diphosphate(3-) + GMP(2-)  (cytoplasm)
   Genes: GMPS

17. adenylate kinase, EC 2.7.4.3
   ATP(4-) + AMP(2-) <=> 2 ADP(3-)  (cytoplasm)
   Genes: AK7 or AK1 or AK2 or AK5

18. adentylate kinase (GTP), EC 2.7.4.10, 2.7.4.4
   AMP(2-) + GTP(4-) <=> ADP(3-) + GDP(3-)  (cytoplasm)
   Genes: AK5
   Evidence: PMID 9434148

19. deoxyguanylate kinase (dGMP:ATP), EC 2.7.4.12, 2.7.4.13, 2.7.4.8
   ATP(4-) + dGMP(2-) <=> ADP(3-) + dGDP(2-)  (cytoplasm)
   Genes: GUK1

20. guanylate kinase (GMP:ATP), EC 2.7.4.8
   ATP(4-) + GMP(2-) <=> ADP(3-) + GDP(3-)  (cytoplasm)
   Genes: GUK1

21. nucleoside-diphosphate kinase (ATP:GDP), EC 2.7.4.6
   ATP(4-) + GDP(3-) <=> ADP(3-) + GTP(4-)  (cytoplasm)
   Genes: NME7 or NME6 or (NME1 and NME2) or NME3

22. nucleoside-diphosphate kinase (ATP:dIDP), EC 2.7.4.6
   ATP(4-) + 2'-deoxyinosine-5'-diphosphate <=> ADP(3-) + dITP(4-)  (cytoplasm)
   Genes: NME7 or NME6 or (NME1 and NME2) or NME3
   Evidence: PMID 7050910
   Note: Many nucleoside diphosphates (eight described) can act as acceptors. While many ribo- and deoxyribonucleoside triphosphates can act as donors, only ATP is chosen as a donor to minimize the number of total reactions.

23. nucleoside-diphosphate kinase (ATP:UDP), EC 2.7.4.6
   ATP(4-) + UDP(3-) <=> ADP(3-) + UTP(4-)  (cytoplasm)
   Genes: NME7 or NME6 or (NME1 and NME2) or NME3

24. nucleoside-diphosphate kinase (ATP:CDP), EC 2.7.4.6
   ATP(4-) + CDP(3-) <=> ADP(3-) + CTP(4-)  (cytoplasm)
   Genes: NME7 or NME6 or (NME1 and NME2) or NME3

25. nucleoside-diphosphate kinase (ATP:dTDP), EC 2.7.4.6
   ATP(4-) + dTDP(3-) <=> ADP(3-) + dTTP(4-)  (cytoplasm)
   Genes: NME7 or NME6 or (NME1 and NME2) or NME3

26. Nucleoside-diphosphate kinase (ATP:dGDP), EC 2.7.4.6
   ATP(4-) + dGDP(2-) <=> ADP(3-) + dGTP  (cytoplasm)
   Genes: NME7 or NME6 or (NME1 and NME2) or NME3

27. Nucleoside-diphosphate kinase (ATP:dUDP), EC 2.7.4.6
   ATP(4-) + dUDP(3-) <=> ADP(3-) + dUTP  (cytoplasm)
   Genes: NME7 or NME6 or (NME1 and NME2) or NME3

28. nucleoside-diphosphate kinase (ATP:dCDP), EC 2.7.4.6
   ATP(4-) + dCDP(3-) <=> ADP(3-) + dCTP  (cytoplasm)
   Genes: NME7 or NME6 or (NME1 and NME2) or NME3

29. Nucleoside-diphosphate kinase (ATP:dADP), EC 2.7.4.6
   ATP(4-) + dADP(3-) <=> ADP(3-) + dATP(4-)  (cytoplasm)
   Genes: NME7 or NME6 or (NME1 and NME2) or NME3

30. nucleoside-diphosphate kinase (ATP:IDP), EC 2.7.4.6
   ATP(4-) + IDP(3-) <=> ADP(3-) + ITP(3-)  (cytoplasm)
   Genes: NME7 or NME6 or (NME1 and NME2) or NME3

31. ribonucleoside-diphosphate reductase (ADP), EC 1.7.14.1
   ADP(3-) + thioredoxin => H2O + dADP(3-) + thioredoxin disulfide  (cytoplasm)
   Genes: (RRM1 and RRM2) or RRM2B
   Evidence: PMID 14729598

32. adenylate kinase (d form), EC 2.7.4.3
   dAMP(2-) + dATP(4-) <=> 2 dADP(3-)  (cytoplasm)
   Genes: AK5
   Evidence: PMID 10215863
   Note: Inorganic triphosphate can also act as donor This form was added for Staph based on KEGG evidence (SAB)

33. UMP kinase (dATP), EC 2.7.4.14
   dATP(4-) + UMP(2-) <=> UDP(3-) + dADP(3-)  (cytoplasm)
   Genes: CMPK1
   Evidence: PMID 10462544, 11912132

34. ATP:AMP phosphotransferase Purine metabolism EC:2.7.4.11
   ATP(4-) + dAMP(2-) <=> ADP(3-) + dADP(3-)  (cytoplasm)
   Genes: AK7 or AK1 or AK2 or AK4 or AK5
   Evidence: PMID 11768308

35. UMP kinase, EC 2.7.4.14, 2.7.4.22, 2.7.4.4
   ATP(4-) + UMP(2-) <=> ADP(3-) + UDP(3-)  (cytoplasm)
   Genes: CMPK1

36. ribonucleoside-diphosphate reductase (UDP), EC 1.7.14.1
   UDP(3-) + thioredoxin => H2O + dUDP(3-) + thioredoxin disulfide  (cytoplasm)
   Genes: (RRM1 and RRM2) or RRM2B
   Evidence: PMID 14729598

37. nucleoside-diphosphatase (dUDP), EC 3.6.1.6
   H2O + dUDP(3-) => H+ + phosphate + dUMP(2-)  (cytoplasm)
   Genes: DTYMK

38. thymidylate synthase, EC 2.1.1.45
   dUMP(2-) + (6R)-5,10-methylenetetrahydrofolate(2-) => dihydrofolate(2-) + dTMP(2-)  (cytoplasm)
   Genes: TYMS
   Evidence: PMID 14967037, 2243092

39. dTMP kinase, EC 2.7.4.12, 2.7.4.13, 2.7.4.9
   ATP(4-) + dTMP(2-) => ADP(3-) + dTDP(3-)  (cytoplasm)
   Genes: DTYMK

40. dUTP:cytidine 5-phosphotransferase Pyrimidine metabolism EC:2.7.1.48
   cytidine + dUTP <=> H+ + CMP(2-) + dUDP(3-)  (cytoplasm)
   Evidence: PMID 11306702, 9923963

41. cytidylate kinase (CMP,CTP), EC 2.7.4.14
   CMP(2-) + CTP(4-) <=> 2 CDP(3-)  (cytoplasm)
   Genes: CMPK1
   Evidence: PMID 10462544, 11912132

42. cytidylate kinase (dCMP), EC 2.7.4.14
   CTP(4-) + dCMP(2-) <=> CDP(3-) + dCDP(3-)  (cytoplasm)
   Genes: CMPK1
   Evidence: PMID 10462544, 11912132

43. cytidylate kinase (CMP,dCTP), EC 2.7.4.14
   CMP(2-) + dCTP <=> CDP(3-) + dCDP(3-)  (cytoplasm)
   Genes: CMPK1
   Evidence: PMID 10462544, 11912132

44. ribonucleoside-diphosphate reductase (CDP), EC 1.7.14.1
   CDP(3-) + thioredoxin => H2O + dCDP(3-) + thioredoxin disulfide  (cytoplasm)
   Genes: (RRM1 and RRM2) or RRM2B
   Evidence: PMID 14729598

45. cytidylate kinase (dCMP,dCTP), EC 2.7.4.14
   dCMP(2-) + dCTP <=> 2 dCDP(3-)  (cytoplasm)
   Genes: CMPK1
   Evidence: PMID 10462544, 11912132

46. UMP kinase (dCTP), EC 2.7.4.14
   dCTP + UMP(2-) <=> UDP(3-) + dCDP(3-)  (cytoplasm)
   Genes: CMPK1
   Evidence: PMID 10462544, 11912132

47. UMP kinase (CTP), EC 2.7.4.14
   CTP(4-) + UMP(2-) <=> UDP(3-) + CDP(3-)  (cytoplasm)
   Genes: CMPK1
   Evidence: PMID 10462544, 11912132

48. UMP kinase (UTP), EC 2.7.4.14
   UTP(4-) + UMP(2-) <=> 2 UDP(3-)  (cytoplasm)
   Genes: CMPK1
   Evidence: PMID 10462544, 11912132

49. UMP kinase (GTP), EC 2.7.4.14
   GTP(4-) + UMP(2-) <=> UDP(3-) + GDP(3-)  (cytoplasm)
   Genes: CMPK1
   Evidence: PMID 10462544, 11912132

50. ribonucleoside-diphosphate reductase (GDP), EC 1.7.14.1
   GDP(3-) + thioredoxin => H2O + dGDP(2-) + thioredoxin disulfide  (cytoplasm)
   Genes: (RRM1 and RRM2) or RRM2B
   Evidence: PMID 14729598

51. UMP kinase (dGTP), EC 2.7.4.14
   dGTP + UMP(2-) <=> UDP(3-) + dGDP(2-)  (cytoplasm)
   Genes: CMPK1
   Evidence: PMID 10462544, 11912132

52. thioredoxin reductase (NADPH), EC 1.8.1.9
   H+ + NADPH(4-) + thioredoxin disulfide => NADP(3-) + thioredoxin  (cytoplasm)
   Genes: TXNRD1
   Evidence: PMID 8577704, 8999974

53. 2-Deoxyadenosine 5-diphosphate:oxidized-thioredoxin 2-oxidoreductase Purine metabolism EC:1.17.4.1
   H2O + dGTP + thioredoxin disulfide <=> GTP(4-) + thioredoxin  (cytoplasm)
   Genes: RRM1 and RRM2 and RRM2B
   Evidence: PMID 6121703, 8074691

54. adenylosuccinate synthase, EC 6.3.4.4
   L-aspartate(1-) + GTP(4-) + IMP(2-) => 2 H+ + phosphate + GDP(3-) + N(6)-(1,2-dicarboxylatoethyl)-AMP(4-)  (cytoplasm)
   Genes: ADSS1 or ADSS2
   Evidence: PMID 1592113

55. adenylosuccinate lyase, EC 4.3.2.2
   N(6)-(1,2-dicarboxylatoethyl)-AMP(4-) => AMP(2-) + fumarate(2-)  (cytoplasm)
   Genes: ADSL
   Evidence: PMID 1302001, 2004782

56. 5-nucleotidase (AMP), EC 3.1.3.5
   H2O + AMP(2-) => phosphate + adenosine  (cytoplasm)
   Genes: NT5C or NT5C1B or NT5C3A or NT5C2
   Evidence: PMID 11133996
   Note: Wide specificity for 5'-nucleotides Also see EC 3.1.3.31

57. purine-nucleoside phosphorylase (Adenosine), EC 3.4.2.1
   phosphate + adenosine <=> adenine + alpha-D-ribose 1-phosphate(2-)  (cytoplasm)
   Genes: PNP
   Evidence: PMID 6087295, 9305963
   Note: Specificity not completely determined. Can also catalyse ribosyltransferase reactions of the type catalysed by EC 2.4.2.5, nucleoside ribosyltransferase

58. 2-Deoxyadenosine 5-diphosphate:oxidized-thioredoxin 2-oxidoreductase Purine metabolism EC:1.17.4.1
   H2O + dCTP + thioredoxin disulfide <=> CTP(4-) + thioredoxin  (cytoplasm)
   Genes: RRM1 and RRM2 and RRM2B
   Evidence: PMID 6121703, 8074691

59. 2-Deoxyadenosine 5-diphosphate:oxidized-thioredoxin 2-oxidoreductase Purine metabolism EC:1.17.4.1
   H2O + dUTP + thioredoxin disulfide <=> UTP(4-) + thioredoxin  (cytoplasm)
   Genes: RRM1 and RRM2 and RRM2B
   Evidence: PMID 6121703, 8074691

60. CTP synthase (NH3), EC 6.3.4.2
   ammonium + ATP(4-) + UTP(4-) => ADP(3-) + 2 H+ + phosphate + CTP(4-)  (cytoplasm)
   Genes: CTPS1 or CTPS2

61. 2-Deoxyadenosine 5-diphosphate:oxidized-thioredoxin 2-oxidoreductase Purine metabolism EC:1.17.4.1
   H2O + dATP(4-) + thioredoxin disulfide => ATP(4-) + thioredoxin  (cytoplasm)
   Genes: RRM1 and RRM2 and RRM2B
   Evidence: PMID 6121703, 8074691

62. ATPcytidine 5-phosphotransferase, EC 2.7.1.213, 2.7.1.48
   ATP(4-) + cytidine => ADP(3-) + H+ + CMP(2-)  (cytoplasm)
   Genes: UCK2 or UCK1

63. deoxyadenosine kinase, EC 2.7.1.76
   ATP(4-) + 2'-deoxyadenosine => ADP(3-) + H+ + dAMP(2-)  (cytoplasm)
   Evidence: PMID 6317685
   Note: Deoxyguanosine can also act as acceptor. Possibly identical with EC 2.7.1.74 deoxycytidine kinase.

64. deoxyuridine kinase (ATP:Deoxyuridine), EC 2.7.1.21
   ATP(4-) + 2'-deoxyuridine => ADP(3-) + H+ + dUMP(2-)  (cytoplasm)
   Genes: TK1 or TK2
   Evidence: PMID 12535661, 9342341

65. thymidine kinase (ATP:thymidine), EC 2.7.1.145, 2.7.1.21
   ATP(4-) + thymidine => ADP(3-) + H+ + dTMP(2-)  (cytoplasm)
   Genes: TK1 or TK2

66. ATP:deoxyguanosine 5-phosphotransferase Purine metabolism EC:2.7.1.113
   ATP(4-) + 2'-deoxyguanosine => ADP(3-) + H+ + dGMP(2-)  (cytoplasm)
   Evidence: PMID 15748706

67. 5-nucleotidase (dGMP), EC 3.1.3.5
   H2O + dGMP(2-) => phosphate + 2'-deoxyguanosine  (cytoplasm)
   Genes: NT5C or NT5C1B or NT5C3A or NT5E or NT5C2
   Evidence: PMID 10899995
   Note: Wide specificity for 5'-nucleotides Also see EC 3.1.3.31

68. dUTP:uridine 5-phosphotransferase Pyrimidine metabolism EC:2.7.1.48
   uridine + dUTP <=> H+ + dUDP(3-) + UMP(2-)  (cytoplasm)
   Genes: UCK2 or UCK1 or UCKL1
   Evidence: PMID 11306702, 11494055, 64250, 9923963

69. 5-nucleotidase (GMP), EC 3.1.3.5
   H2O + GMP(2-) => phosphate + guanosine  (cytoplasm)
   Genes: NT5C1B or NT5C3A or NT5E or NT5C2
   Evidence: PMID 8450671
   Note: Wide specificity for 5'-nucleotides Also see EC 3.1.3.31

70. 5-nucleotidase (dTMP), mitochondrial, EC 3.1.3.5
   H2O + dTMP(2-) => phosphate + thymidine  (mitochondrion)
   Genes: NT5M
   Evidence: PMID 10899995
   Note: Wide specificity for 5'-nucleotides Also see EC 3.1.3.31

Genes: AK7, AK1, AK2, AK5, ADSL, ADSS1, ADSS2, CTPS1, CTPS2, UCK2, UCK1, AICDA, CMPK1, DCK, GUK1, DGUOK, DTYMK, TK1, TK2, UPP2, PNP, DUT, ITPA, GMPS, IMPDH1, IMPDH2, NME7, NME6, NME1, NME2, NME3, NME4, NT5M, NT5C, NT5C1B, NT5C3A, NT5C2, NT5E, RRM1, RRM2, RRM2B, TYMS, TXNRD1, AK4, UCKL1

Subsystem: Nucleotide interconversion